Zm_model_april_27_anaerobic_GF_2026 (nnguyen3/Zmobilis-OptKnock): genome-scale metabolic model of Zymomonas mobilis subsp. mobilis ZM4 = ATCC 31821
File Zm_model_april_27_anaerobic_GF_2026.mat in the GitHub repository nnguyen3/Zmobilis-OptKnock.

The model has 2290 reactions, 1880 metabolites and 718 genes. Metabolites by compartment: cytosol 1086, periplasm 408, extracellular space 386.

Subsystems (reactions, genes):
- Extracellular exchange: 379, 1
- Transport, Inner Membrane: 281, 91
- Glycerophospholipid Metabolism: 246, 16
- Cofactor and Prosthetic Group Biosynthesis: 185, 160
- Reactions with no subsystem: 158, 105
- Alternate Carbon Metabolism: 145, 111
- Cell Envelope Biosynthesis: 130, 49
- Nucleotide Salvage Pathway: 114, 57
- Transport, Outer Membrane Porin: 91, 11
- Inorganic Ion Transport and Metabolism: 57, 46
- Lipopolysaccharide Biosynthesis / Recycling: 51, 25
- Membrane Lipid Metabolism: 43, 8
- Arginine and Proline Metabolism: 32, 29
- Murein Recycling: 31, 20
- Oxidative Phosphorylation: 30, 29
- Purine and Pyrimidine Biosynthesis: 26, 31
- Transport, Outer Membrane: 24, 24
- Tyrosine, Tryptophan, and Phenylalanine Metabolism: 23, 20
- Glycolysis/Gluconeogenesis: 19, 18
- Unassigned: 19, 24
- Glycine and Serine Metabolism: 19, 27
- Threonine and Lysine Metabolism: 19, 28
- Valine, Leucine, and Isoleucine Metabolism: 16, 22
- Methionine Metabolism: 15, 11
- Murein Biosynthesis: 15, 11
- Cysteine Metabolism: 14, 26
- Pentose Phosphate Pathway: 10, 10
- Nitrogen Metabolism: 10, 8
- Histidine Metabolism: 10, 14
- Citric Acid Cycle: 9, 10
- Pyruvate Metabolism: 9, 15
- Folate Metabolism: 9, 9
- Alanine and Aspartate Metabolism: 8, 13
- Methylglyoxal Metabolism: 8, 12
- Metabolite Repair: 8, 2
- Anaplerotic Reactions: 6, 7
- Glutamate Metabolism: 6, 5
- Intracellular demand: 6, 0
- Glyoxylate Metabolism: 5, 7
- Biomass and maintenance functions: 2, 1
- tRNA Charging: 1, 2
- Exchange and demand reactions: 1, 0

Biomass reaction E. coli biomass objective function (iML1515) - core - with 75.37 GAM estimate: 4.46356e-05 10-Formyltetrahydrofolate [cytosol] + 4.46356e-05 Pyridoxal 5'-phosphate [cytosol] + 0.000604997 Two disacharide linked murein units, tripeptide crosslinked tetrapeptide (A2pm->D-ala) (middle of chain) [periplasm] + 0.284947 L-Threonine [cytosol] + 0.000116002 Cardiolipin (tetrahexadec-9-enoyl, n-C16:1) [periplasm] + 4.46356e-05 Reduced glutathione [cytosol] + 4.46356e-05 Thiamine diphosphate [cytosol] + 1.87659e-05 Nickel [cytosol] + 4.01462e-05 Manganese [cytosol] + 1.40112e-06 Molybdopterin guanine dinucleotide [cytosol] + 4.46356e-05 Siroheme [cytosol] + 0.375998 L-Serine [cytosol] + 0.136603 CTP [cytosol] + 5.58445e-05 Acetyl-CoA [cytosol] + 0.321056 L-Arginine [cytosol] + 0.322642 L-Aspartate [cytosol] + 0.00134499 Two linked disacharide tripeptide murein units (uncrosslinked, middle of chain) [periplasm] + 4.46356e-05 5-Methyltetrahydrofolate [cytosol] + 0.000366492 Nicotinamide adenine dinucleotide [cytosol] + 0.000504007 Magnesium [cytosol] + 0.135888 L-Methionine [cytosol] + 0.000756039 Ammonium [cytosol] + 4.46356e-05 Chorismate [cytosol] + 1.98117e-05 Zinc [cytosol] + 0.150179 L-Tyrosine [cytosol] + 0.0481691 L-Cysteine [cytosol] + 4.46356e-05 S-Adenosyl-L-methionine [cytosol] + 0.071958 L-Tryptophan [cytosol] + 0.288952 L-Lysine [cytosol] + 75.5303 ATP [cytosol] + 4.46356e-05 5,6,7,8-Tetrahydrofolate [cytosol] + 0.0341864 DTTP [cytosol] + 0.0044494 Phosphatidylethanolamine (dihexadecanoyl, n-C16:0) [periplasm] + 0.00106782 Phosphatidylglycerol (dihexadecanoyl, n-C16:0) [periplasm] + 0.22205 Glycogen [cytosol] + 0.0280265 DCTP [cytosol] + 0.0002966 Cardiolipin (tetrahexadecanoyl, n-C16:0) [periplasm] + 0.00513408 Cardiolipin (tetraoctadec-11-enoyl, n-C18:1) [periplasm] + 0.000488505 Core oligosaccharide lipid A [extracellular space] + 0.0770286 Phosphatidylethanolamine (dioctadec-11-enoyl, n-C18:1) [periplasm] + 1.45247e-06 Co2+ [cytosol] + 0.166627 UTP [cytosol] + 0.0113405 Potassium [cytosol] + 0.000390133 Fe2+ [cytosol] + 0.0328837 DATP [cytosol] + 8.94713e-05 Nicotinamide adenine dinucleotide phosphate [cytosol] + 0.319165 L-Glutamate [cytosol] + 0.00134988 Spermidine [cytosol] + 0.369234 L-Isoleucine [cytosol] + 4.46356e-05 Heme O [cytosol] + 0.00538097 Two linked disacharide tetrapeptide murein units (uncrosslinked, middle of chain) [periplasm] + 0.215112 L-Glutamine [cytosol] + 0.018487 Phosphatidylglycerol (dioctadec-11-enoyl, n-C18:1) [periplasm] + 0.000453635 Iron (Fe3+) [cytosol] + 1.40112e-06 Molybdopterin cytosine dinucleotide [cytosol] + 0.571148 L-Alanine [cytosol] + 0.220067 L-Phenylalanine [cytosol] + 4.46356e-05 5,10-Methylenetetrahydrofolate [cytosol] + 4.46356e-05 2-Demethylmenaquinol 8 [cytosol] + 4.1192e-05 Copper [cytosol] + 6.00479e-07 Lipoate (protein bound) [cytosol] + 1.10088e-05 Undecaprenyl diphosphate [cytosol] + 69.7396 H2O [cytosol] + 0.000302404 Calcium [cytosol] + 0.416319 Glycine [cytosol] + 6.20494e-06 Malonyl CoA [cytosol] + 0.00544797 Two disacharide linked murein units, tetrapeptide corsslinked tetrapeptide (A2pm->D-ala) (middle of chain) [periplasm] + 4.46356e-05 Menaquinol 8 [cytosol] + 0.000302404 Chloride [cytosol] + 0.00174003 Phosphatidylethanolamine (dihexadec-9enoyl, n-C16:1) [periplasm] + 0.130727 L-Histidine [cytosol] + 1.51057e-06 [2Fe-2S] iron-sulfur cluster [cytosol] + 4.46356e-05 Riboflavin [cytosol] + 0.000417607 Phosphatidylglycerol (dihexadec-9-enoyl, n-C16:1) [periplasm] + 0.000252032 Sulfate [cytosol] + 0.00665931 Putrescine [cytosol] + 0.145584 GTP [cytosol] + 4.00319e-07 Biotin [cytosol] + 4.46356e-05 Protoheme [cytosol] + 6.70534e-05 Nicotinamide adenine dinucleotide phosphate - reduced [cytosol] + 0.348384 L-Valine [cytosol] + 0.265557 L-Proline [cytosol] + 4.06691e-07 Molybdate [cytosol] + 1.51057e-05 [4Fe-4S] iron-sulfur cluster [cytosol] + 9.00718e-06 Nicotinamide adenine dinucleotide - reduced [cytosol] + 0.000115292 Coenzyme A [cytosol] + 0.214225 L-Asparagine [cytosol] + 0.560691 L-Leucine [cytosol] + 4.46356e-05 Enterochelin [cytosol] + 0.000672997 Three disacharide linked murein units (tetrapeptide crosslinked tetrapeptide (A2pm->D-ala) & tetrapeptide corsslinked tetrapeptide (A2pm->D-ala)) (middle of chain) [periplasm] + 0.0298692 DGTP [cytosol] + 4.46356e-05 Flavin adenine dinucleotide oxidized [cytosol] + 1.96156e-05 Succinyl-CoA [cytosol] => 75.37 H+ [cytosol] + 75.37 ADP [cytosol] + 75.3698 Phosphate [cytosol] + 0.734056 Diphosphate [cytosol]